BiGGr 562_58215: Folate Metabolism
Organism: Escherichia coli (genome 562.58215)
7 reactions and 8 genes.
The model file names no subsystems; reactions are grouped by the subsystem or pathway that their identifiers have in BiGG, VMH, KEGG or MetaCyc, so a group may be only a fragment of its pathway.

- (Z)-1,2-ethenediol + H2O + NAD(1-) => glycolate + 2 hydron + NADH(2-) in the cytosol. Glycolaldehyde dehydrogenase (EC 1.2.1.21), encoded by MILNIBAC_00704.
- H2O + (6R)-5,10-methenyltetrahydrofolate <=> (6R)-10-formyltetrahydrofolate(2-) + hydron in the cytosol. methenyltetrahydrofolate cyclohydrolase (EC 1.5.1.15, 3.5.4.9), encoded by MILNIBAC_01641.
- (6R)-10-formyltetrahydrofolate(2-) + H2O => formate + hydron + (6S)-5,6,7,8-tetrahydrofolate(2-) in the cytosol. formyltetrahydrofolate deformylase (EC 3.5.1.10), encoded by MILNIBAC_00922.
- ATP(4-) + formate + (6S)-5,6,7,8-tetrahydrofolate(2-) => (6R)-10-formyltetrahydrofolate(2-) + ADP(3-) + phosphate in the cytosol. formate-tetrahydrofolate ligase (EC 6.3.4.3), no gene assigned.
- glycine + NAD(1-) + (6S)-5,6,7,8-tetrahydrofolate(2-) => CO2 + (6R)-5,10-methylenetetrahydrofolate(2-) + NADH(2-) + ammonium in the cytosol. Glycine Cleavage System (EC 1.4.4.2, 1.8.1.4, 2.1.2.10), encoded by MILNIBAC_03639 and MILNIBAC_03640 and MILNIBAC_02026 and MILNIBAC_03638.
- (6R)-5,10-methylenetetrahydrofolate(2-) + NADP(3-) <=> (6R)-5,10-methenyltetrahydrofolate + NADPH(4-) in the cytosol. methylenetetrahydrofolate dehydrogenase (NADP) (EC 1.5.1.5), encoded by MILNIBAC_01641.
- H2O + (6R)-5,10-methenyltetrahydrofolate => (6S)-5-formyltetrahydrofolate(2-) + hydron in the cytosol. Aminomethyltransferase (EC 2.1.2.10), encoded by MILNIBAC_03982.